One subsystem of lane821s003043_bin.1.s (franciscozorrilla/soil_auxo), a genome-scale metabolic model of an organism or community that the file does not name: 11 reactions and 6 genes.
The model file names no subsystems; reactions are grouped by the subsystem or pathway that their identifiers have in BiGG, VMH, KEGG or MetaCyc, so a group may be only a fragment of its pathway.

reaction | equation | compartment | EC | gene rule | PMID
Acetolactate synthase | H+ + 2 Pyruvate => (S)-2-Acetolactate + CO2 | cytosol | 2.2.1.6 | NODE_2_length_616176_cov_1010_765517_108 | -
Ketol-acid reductoisomerase (2,3-dihydroxy-3-methylbutanoate) | (R)-2,3-Dihydroxy-3-methylbutanoate + NADP+ <=> (S)-2-Acetolactate + H+ + NADPH | cytosol | 1.1.1.383, 1.1.1.86 | NODE_1_length_1164026_cov_983_242877_349 | -
Acyl CoA dehydrogenase  isobutyryl CoA | 2 Isobutyryl-CoA + O2 => 2 2-Methylprop-2-enoyl-CoA + 2 H2O | cytosol | 1.3.99.2 | NODE_1_length_1164026_cov_983_242877_607 or NODE_2_length_616176_cov_1010_765517_502 | -
Isovaleryl CoA synthetase | 3-Methylbutanoic acid + ATP + CoA => AMP + Isovaleryl-CoA + Diphosphate | cytosol | - | - | -
L leucine dehydrogenase | H2O + L-Leucine + NAD+ <=> 4-Methyl-2-oxopentanoate + H+ + NADH + Ammonium | cytosol | 1.4.1.9 | NODE_1_length_1164026_cov_983_242877_727 | -
L-threonine deaminase | L-Threonine => 2-Oxobutanoate + Ammonium | cytosol | 4.3.1.19 | NODE_1_length_1164026_cov_983_242877_526 | -
2-aceto-2-hydroxybutanoate synthase | 2-Oxobutanoate + H+ + Pyruvate => (S)-2-Aceto-2-hydroxybutanoate + CO2 | cytosol | 2.2.1.6 | NODE_2_length_616176_cov_1010_765517_108 | -
Ketol-acid reductoisomerase (2-Acetolactate) | (S)-2-Aceto-2-hydroxybutanoate + H+ + NADPH <=> (R)-2,3-Dihydroxy-3-methylpentanoate + NADP+ | cytosol | 1.1.1.86 | NODE_1_length_1164026_cov_983_242877_349 | -
Dihydroxy-acid dehydratase (2,3-dihydroxy-3-methylpentanoate) | (R)-2,3-Dihydroxy-3-methylpentanoate => (S)-3-Methyl-2-oxopentanoate + H2O | cytosol | 4.2.1.9 | - | -
Isoleucine biosynthesi step i | 2-Oxobutanoate + Hydroxy ethyl Thiamin diphosphate => (S)-2-Aceto-2-hydroxybutanoate + Thiamine diphosphate | cytosol | - | NODE_2_length_616176_cov_1010_765517_108 | -
Valine dehydrogenase | H2O + NAD+ + L-Valine <=> 3-Methyl-2-oxobutanoate + H+ + NADH + Ammonium | cytosol | 1.4.1.23, 1.4.1.9 | NODE_1_length_1164026_cov_983_242877_727 | -

Subsystem: Valine, leucine, and isoleucine metabolism